480.345 (emmamglass/PATHGENN): Tyrosine metabolism
Organism: Moraxella catarrhalis
4 reactions and 7 genes.
The model file names no subsystems; reactions are grouped by the subsystem or pathway that their identifiers have in BiGG, VMH, KEGG or MetaCyc, so a group may be only a fragment of its pathway.
The model names genes by KEGG entries, such as bmu:Bmul_5179. These are probably homologs, not this organism's own genes.

1. 3,4-Dihydroxyphenylglycolaldehyde Reductase (rxn38318_c), EC 1.1.1.1
   3,4-Dihydroxymandelaldehyde + NADH + H+ ⇌ 3,4-Dihydroxyphenylethyleneglycol + NAD  (cytosol)
   Genes: bmu:Bmul_5179 or mct:MCR_0444 or ptb:DER53_04130

2. 3-Fumarylpyruvate Fumarylhydrolase (rxn00801_c), EC 3.7.1.-, 3.7.1.20, 3.7.1.5
   3-Fumarylpyruvate + H2O → Pyruvate + H+ + Fumarate  (cytosol)
   Genes: mcs:DR90_995

3. Maleylacetoacetate Isomerase, Nucleus (rxn35524_c), EC 5.2.1.2
   4-Maleylacetoacetate ⇌ Fumarylacetoacetate  (cytosol)
   Genes: mct:MCR_1133

4. 4-Fumarylacetoacetate fumarylhydrola (rxn38106_c), EC 3.7.1.2
   Fumarylacetoacetate + H2O → Fumarate + Acetoacetate + H+  (cytosol)
   Genes: mct:MCR_0809 or mcs:DR90_1064